One subsystem of halo_keggmodel_10 (Halo-GEM), a genome-scale metabolic model of an organism that the file does not name: 10 reactions and 11 genes.

- Reduced acceptor + L-Selenocysteine <=> Acceptor + L-Alanine + Hydrogen selenide in the system. L-selenocysteine selenide-lyase (L-alanine-forming) (EC 4.4.1.16), encoded by g3319. Included by getKEGGModelFromOrganism (using HMMs)
- H2O + ATP + Hydrogen selenide <=> Orthophosphate + AMP + Selenophosphoric acid in the system. ATP:selenide, water phosphotransferase (EC 2.7.9.3), encoded by g1274. Included by getKEGGModelFromOrganism (using HMMs)
- 3 H2O + 3 NADP+ + Hydrogen selenide => 3 NADPH + 5 H+ + Selenite in the system. hydrogen selenide:NADP+ oxidoreductase (EC 1.8.1.9), encoded by g3168. Included by getKEGGModelFromOrganism (using HMMs)
- 4 Glutathione + 2 H+ + Selenite => 3 H2O + Glutathione disulfide + Selenodiglutathione in the system. Painter reaction, no gene assigned. Included by getKEGGModelFromOrganism (using HMMs). Spontaneous reaction
- Glutathione + Selenodiglutathione => Glutathione disulfide + Glutathioselenol in the system. R09368, no gene assigned. Included by getKEGGModelFromOrganism (using HMMs). Spontaneous reaction
- ATP + Selenate => Diphosphate + Adenylylselenate in the system. ATP:selenate adenylyltransferase (EC 2.7.7.4), encoded by g0469 or g0551 or g0550 or g0468. Included by getKEGGModelFromOrganism (using HMMs)
- H2O + L-Selenocystathionine => Ammonia + Pyruvate + Selenohomocysteine in the system. Selenocystathionine L-homocysteine-lyase (deaminating) (EC 4.4.1.8), encoded by g2339. Included by getKEGGModelFromOrganism (using HMMs)
- 5-Methyltetrahydropteroyltri-L-glutamate + Selenohomocysteine => Tetrahydropteroyltri-L-glutamate + L-Selenomethionine in the system. 5-methyltetrahydropteroyltri-L-glutamate:L-selenohomocysteine Se-methyltransferase (EC 2.1.1.13, 2.1.1.14), encoded by g3853 or g1203. Included by getKEGGModelFromOrganism (using HMMs)
- ATP + tRNA(Met) + L-Selenomethionine => Diphosphate + AMP + Selenomethionyl-tRNA(Met) in the system. Selenomethionine:tRNAMet ligase (AMP-forming) (EC 6.1.1.10), encoded by g0047. Included by getKEGGModelFromOrganism (using HMMs)
- 2 NADPH + 2 H+ + Methylselenic acid => 2 H2O + 2 NADP+ + Methaneselenol in the system. methaneselenol:NADP+ oxidoreductase (EC 1.8.1.9), encoded by g3168. Included by getKEGGModelFromOrganism (using HMMs)

Subsystem: Selenocompound metabolism